One subsystem of AGORA2 Escherichia coli EC1864, a genome-scale metabolic model of Escherichia coli EC1864, version 2.01: 21 reactions and 22 genes.

1. acetyl-CoA C-acyltransferase (butanoyl-CoA) (r), EC 2.3.1.16
   Acetyl-CoA + Butanoyl-CoA <-> 3-Oxohexanoyl-CoA + CoA  (cytosol)
   Genes: (ECEC1864_RS02445 or ECEC1864_RS10125) or (ECEC1864_RS07600 or ECEC1864_RS10125 or WP_000656027.1 or ECEC1864_RS02445)
   MetaNetX MNXR343

2. acetyl-CoA C-acyltransferase (hexanoyl-CoA) (r), EC 2.3.1.16
   Acetyl-CoA + Hexanoyl-CoA (n-C6:0CoA) <-> 3-Oxooctanoyl-CoA + CoA  (cytosol)
   Genes: ECEC1864_RS10125 or ECEC1864_RS02445
   MetaNetX MNXR344

3. acetyl-CoA C-acyltransferase (octanoyl-CoA) (r), EC 2.3.1.16
   Acetyl-CoA + Octanoyl-CoA (n-C8:0CoA) <-> 3-Oxodecanoyl-CoA + CoA  (cytosol)
   Genes: ECEC1864_RS02445 or ECEC1864_RS10125
   MetaNetX MNXR345

4. acetyl-CoA C-acyltransferase (decanoyl-CoA) (r), EC 2.3.1.16
   Acetyl-CoA + Decanoyl-CoA (n-C10:0CoA) <-> 3-Oxododecanoyl-CoA + CoA  (cytosol)
   Genes: ECEC1864_RS02445 or ECEC1864_RS10125
   MetaNetX MNXR346

5. acetyl-CoA C-acyltransferase (dodecanoyl-CoA) (r), EC 2.3.1.16
   Acetyl-CoA + Dodecanoyl-CoA (n-C12:0CoA) <-> 3-Oxotetradecanoyl-CoA + CoA  (cytosol)
   Genes: ECEC1864_RS10125 or ECEC1864_RS02445
   MetaNetX MNXR347

6. acetyl-CoA C-acyltransferase (tetradecanoyl-CoA) (r), EC 2.3.1.16
   Acetyl-CoA + Tetradecanoyl-CoA (n-C14:0CoA) <-> 3-oxopalmitoyl-CoA(4-) + CoA  (cytosol)
   Genes: ECEC1864_RS10125 or ECEC1864_RS02445
   MetaNetX MNXR348

7. O-Acylcarnitine acylhydrolase
   H2O + O-Acylcarnitine <-> R total + L-Carnitine + H+  (cytosol)
   Genes: WP_000815433.1 or ECEC1864_RS20405

8. crotonobetainyl-CoA: carnitine CoA transferase, EC 2.8.3.21
   L-Carnitine + crotonobetainyl-CoA <-> L-Carnitinyl-CoA + crotonobetaine  (cytosol)
   Genes: ECEC1864_RS24045
   MetaNetX MNXR94174

9. Butyrobetainyl-CoA conversion to crotonobetainyl-CoA
   gamma-butyrobetainyl-CoA + NAD+ <-> crotonobetainyl-CoA + H+ + NADH  (cytosol)

10. Acylcoa Hydrolase, Cis, Cis-11, 14-Eicosadienoyl Coenzyme A
   cis,cis-11,14-eicosadienoyl-CoA + H2O -> CoA + Cis,Cis-11,14-Eicosadienoic Acid + H+  (cytosol)
   Genes: ECEC1864_RS11020 or ECEC1864_RS22335

11. (13Z,16Z)-Docosadi-13,16-enoyl-CoA hydrolase
   (13Z,16Z)-Docosadi-13,16-enoyl-CoA + H2O <-> CoA + 13,16-Docosadienoic acid + 2 H+  (cytosol)
   Genes: ECEC1864_RS22335 or ECEC1864_RS11020

12. fatty-acyl-ACP hydrolase, EC 3.1.2.21
   H2O + Octanoyl-ACP (n-C8:0ACP) -> acyl carrier protein + H+ + octanoate (n-C8:0)  (cytosol)
   Genes: ECEC1864_RS22335 or ECEC1864_RS11020
   MetaNetX MNXR82687

13. Acetyl Coenzyme A Acp Transacylase, EC 2.3.1.38
   acyl carrier protein + Acetyl-CoA <-> Acetyl-ACP + CoA  (cytosol)
   Genes: (ECEC1864_RS17775 or ECEC1864_RS18470) and ECEC1864_RS17795
   MetaNetX MNXR35617

14. fatty-acyl-ACP hydrolase
   Decanoyl-ACP (n-C10:0ACP) + H2O <-> acyl carrier protein + caprate + H+  (cytosol)
   Genes: ECEC1864_RS11020 or ECEC1864_RS22335

15. Malonyl Coenzyme A-Acp Transacylase, EC 2.3.1.85
   acyl carrier protein + Malonyl-CoA <-> CoA + Malonyl-[acyl-carrier protein]  (cytosol)
   Genes: ECEC1864_RS17790 or ECEC1864_RS29880 or WP_000191361.1 or ECEC1864_RS18465
   MetaNetX MNXR35619

16. (3S)-3-Hydroxyacyl-CoA:NAD+ oxidoreductase
   (S)-3-Hydroxyacyl-CoA + NAD+ <-> 3-Oxoacyl-CoA + H+ + NADH  (cytosol)
   Genes: ECEC1864_RS02440 or ECEC1864_RS10130

17. Palmitoyl Coenzyme A Hydrolase, EC 3.1.2.2
   clupanodonyl CoA + H2O -> clupanodonic acid + CoA + H+  (cytosol)
   Genes: ECEC1864_RS22335 or ECEC1864_RS11020

18. Palmitoyl Coenzyme A Hydrolase, EC 3.1.2.2
   11Z,14Z,17Z-Eicosatrienoyl Coenzyme A + H2O -> 11,14,17-Eicosatrienoic acid + CoA + H+  (cytosol)
   Genes: ECEC1864_RS11020 or ECEC1864_RS22335

19. Palmitoyl Coenzyme A Hydrolase, EC 3.1.2.2
   adrenyl coenzyme A + H2O -> adrenic acid + CoA + H+  (cytosol)
   Genes: ECEC1864_RS11020 or ECEC1864_RS22335

20. Palmitoyl-CoA:retinol O-acyltransferase
   O2 + Palmitoyl-CoA (n-C16:0CoA) + All-trans-Retinol -> Retinyl Palmitate + CoA + H2O  (cytosol)
   Genes: WP_000582946.1 or WP_000086716.1 or ECEC1864_RS10340

21. (5-Glutamyl)-Peptide:Amino-Acid 5-Glutamyltransferase Arachidonic Acid Metabolism, EC 3.4.19.14
   H2O + leukotriene C4(2-) <-> L-glutamate + Leukotriene D4  (cytosol)
   Genes: WP_000568414.1
   MetaNetX MNXR100134

Subsystem: Fatty acid oxidation